Homologous recombination - Azoarcus olearius DQS-4
KEGG pathway aoa03440
Organism: Azoarcus olearius DQS-4 (Prokaryotes > Bacteria > Betaproteobacteria > Azoarcus)
Derived from the reference map by orthology, which does not show that the pathway is active here.
Class: Genetic Information Processing > Replication and repair

[Genes]
  dqs_1628: single-stranded-DNA-specific exonuclease [K07462; EC 3.1.-.-]
  dqs_3524: single-strand DNA-binding protein [K03111]
  dqs_1769: DNA repair protein RecO [K03584]
  dqs_1033: recombination protein RecR [K06187]
  dqs_0517: recombinase A [K03553]
  dqs_3743: DNA polymerase I [K02335; EC 2.7.7.7]
  dqs_0670: Holliday junction DNA helicase RuvA [K03550]
  dqs_0669: Holliday junction DNA helicase RuvB [K03551; EC 5.6.2.4]
  dqs_0641: Holliday junction resolvase [K01159; EC 3.1.21.10]
  dqs_0488: ATP-dependent DNA helicase RecG [K03655; EC 5.6.2.4]
  dqs_3995: ATP-dependent exoDNAse subunit beta [K03582; EC 3.1.11.5]
  dqs_4002: DNA helicase [K03583; EC 3.1.11.5]
  dqs_3994: DNA helicase [K03581; EC 3.1.11.5]
  dqs_3345: DNA-directed DNA polymerase [K02337; EC 2.7.7.7]
  dqs_0002: DNA-directed DNA polymerase [K02338; EC 2.7.7.7]
  dqs_1031: DNA polymerase III subunit tau [K02343; EC 2.7.7.7]
  dqs_3354: DNA polymerase III subunit delta [K02340; EC 2.7.7.7]
  dqs_1719: DNA-directed DNA polymerase [K02341; EC 2.7.7.7]
  dqs_4091: putative DNA-directed polymerase III [K02342; EC 2.7.7.7]
  dqs_2335: DNA-directed DNA polymerase [K02342; EC 2.7.7.7]
  dqs_2554: DNA polymerase III subunit epsilon [K02342; EC 2.7.7.7]
  dqs_0077: DNA-directed DNA polymerase [K02342; EC 2.7.7.7]
  dqs_2180: DNA-directed DNA polymerase [K02342; EC 2.7.7.7]
  dqs_3045: DNA-directed DNA polymerase [K02339; EC 2.7.7.7]
  dqs_4121: primosomal protein N' [K04066; EC 5.6.2.4]
  dqs_0788: putative primosomal replication protein [K02686]
